Nitrogen cycle - Candidatus Electrothrix communis
KEGG pathway ecom01310
Organism: Candidatus Electrothrix communis (Prokaryotes > Bacteria > Thermodesulfobacteriota > Electrothrix)
Projected from a reference pathway through KEGG orthologs, so not all of it need apply to this organism.
Class: Pathway map

## Assimilatory nitrate reduction, nitrate => ammonia (module M00531, partly present)
(1) Nitrate => Nitrite. Nitrite + H2O + 2 Oxidized ferredoxin <=> Nitrate + 2 Reduced ferredoxin (R00791, EC 1.7.7.2). Catalysed by ferredoxin-nitrate reductase: QTN59_03635. Alternatively: Nitrite + Acceptor + H2O <=> Nitrate + Reduced acceptor (R00798, EC 1.7.99.-). Catalysed by nitrate reductase (cytochrome): napA (QTN59_02365); nitrate reductase (cytochrome), electron transfer subunit: QTN59_02380.
(2) Nitrite => Ammonia. Reaction R00790 or R00787 or R00789. No gene is listed for this step.

## Further reactions
- Nitrogen => Ammonia. 16 ATP + Nitrogen + 8 Reduced ferredoxin + 8 H+ + 16 H2O <=> 16 Orthophosphate + 16 ADP + 8 Oxidized ferredoxin + 2 Ammonia + Hydrogen (R05185, EC 1.18.6.1). Catalysed by nitrogenase molybdenum-iron protein alpha chain: nifD (QTN59_09155); nitrogenase iron protein NifH: nifH (QTN59_09140); nitrogenase molybdenum-iron protein beta chain: nifK (QTN59_09160).
- Nitrate => Nitrite. 2 Ferrocytochrome + Nitrate <=> 2 Ferricytochrome + Nitrite + H2O (R03071, EC 1.9.6.1). Catalysed by nitrate reductase (cytochrome): napA.

## Modules complete in this genome
- Nitrogen fixation, nitrogen => ammonia (M00175)
